One subsystem of Clostridium difficile 630 (csbl/Jenior_CdifficileGENRE_2021), a genome-scale metabolic model of Clostridioides difficile 630: 12 reactions and 8 genes.
The model file names no subsystems; reactions are grouped by the subsystem or pathway that their identifiers have in BiGG, VMH, KEGG or MetaCyc, so a group may be only a fragment of its pathway.

reaction | equation | compartment | EC | gene rule | PMID
5-methyltetrahydrofolate:NADP+ oxidoreductase | NADP + 5-Methyltetrahydrofolate ⇌ NADPH + H+ + 5-10-Methylenetetrahydrofolate | cytosol | 1.5.1.20 | 272563_._8_._peg_._759 | -
5,10-methylenetetrahydrofolate:NADP+ oxidoreductase | NADP + 5-10-Methylenetetrahydrofolate ⇌ NADPH + 5-10-Methenyltetrahydrofolate | cytosol | 1.5.1.5 | 272563_._8_._peg_._757 and 272563_._8_._peg_._757 | -
5,10-Methenyltetrahydrofolate 5-hydrolase(decyclizing) | H2O + 5-10-Methenyltetrahydrofolate ⇌ H+ + 10-Formyltetrahydrofolate | cytosol | 3.5.4.9 | 272563_._8_._peg_._755 or (272563_._8_._peg_._757 and 272563_._8_._peg_._757) | -
5-Formiminotetrahydrofolate ammonia-lyase (cyclizing) | NH3 + 5-10-Methenyltetrahydrofolate → 2 H+ + 5-Formiminotetrahydrofolate | cytosol | 4.3.1.4 | 272563_._8_._peg_._756 | -
rxn03005 | 2 H+ + Tetrahydrofolate + N-Formyl-GAR ⇌ H2O + 5-10-Methenyltetrahydrofolate + GAR | cytosol | 2.1.2.2 | 272563_._8_._peg_._240 | -
S-Aminomethyldihydrolipoylprotein:(6S)-tetrahydrofolate aminomethyltransferase (ammonia-forming) | H2O + 5-10-Methenyltetrahydrofolate ⇌ H+ + 5-Formyltetrahydrofolate | cytosol | 2.1.2.10 | 272563_._8_._peg_._240 | -
5-Formyltetrahydrofolate:L-glutamate N-formiminotransferase | L-Glutamate + 5-Formyltetrahydrofolate ⇌ H+ + Tetrahydrofolate + N-Formyl-L-glutamate | cytosol | 2.1.2.5 | 272563_._8_._peg_._2708 | -
Formate:tetrahydrofolate ligase (ADP-forming) | ATP + Formate + Tetrahydrofolate → ADP + Phosphate + 10-Formyltetrahydrofolate | cytosol | 6.3.4.3 | 272563_._8_._peg_._755 | -
5,6,7,8-Tetrahydrofolate:NADP+ oxidoreductase | NADP + Tetrahydrofolate ⇌ NADPH + H+ + Dihydrofolate | cytosol | 1.5.1.3 | 272563_._8_._peg_._2946 | -
Dihydrofolate:NADP+ oxidoreductase | NADP + Dihydrofolate ⇌ NADPH + H+ + Folate | cytosol | 1.5.1.3 | 272563_._8_._peg_._2946 | -
5-Formyltetrahydrofolate cyclo-ligase (ADP-forming) | ATP + 5-Formyltetrahydrofolate → ADP + Phosphate + 5-10-Methenyltetrahydrofolate | cytosol | 6.3.3.2 | 272563_._8_._peg_._3621 | -
5-methyltetrahydrofolate:NAD+ oxidoreductase | NAD + 5-Methyltetrahydrofolate ⇌ NADH + H+ + 5-10-Methylenetetrahydrofolate | cytosol | 1.5.1.20 | 272563_._8_._peg_._759 | -

Subsystem: One carbon pool by folate